AGORA2 Staphylococcus aureus subsp aureus str Newman: Vitamin B6 metabolism
Organism: Staphylococcus aureus subsp aureus str Newman
4 reactions and 5 genes.

1. 4-Hydroxy-L-threonine synthase, EC 4.2.3.1
   H2O + O-Phospho-4-hydroxy-L-threonine -> 4-Hydroxy-L-threonine + phosphate  (cytosol)
   Genes: CNH35_RS07155

2. Erythronate 4-phosphate (4per) dehydrogenase, EC 1.1.1.290
   4-Phospho-D-erythronate + NAD+ <-> H+ + NADH + 2-Oxo-3-hydroxy-4-phosphobutanoate  (cytosol)
   Genes: 426430.8.1750_4.peg

3. Pyridoxine biosynthesis glutamine amidotransferase, EC 2.4.2.-
   Glyceraldehyde 3-phosphate + L-glutamine + D-ribulose 5-phosphate(2-) -> L-glutamate + 3 H2O + H+ + phosphate + Pyridoxal 5-phosphate  (cytosol)
   Genes: CNH35_RS02900 or CNH35_RS02895

4. Pyridoxal Kinase, EC 2.7.1.35
   ATP + Pyridoxal -> ADP + H+ + Pyridoxal 5-phosphate  (cytosol)
   Genes: 426430.8.590_12.peg